One subsystem of Bartonella bacilliformis KC583 (ModelSEED/ProjectNotebooks), a genome-scale metabolic model of Bartonella bacilliformis KC583: 11 reactions and 9 genes.
The model file names no subsystems; reactions are grouped by the subsystem or pathway that their identifiers have in BiGG, VMH, KEGG or MetaCyc, so a group may be only a fragment of its pathway.

- L-Malate <-> Fumarate + H2O in the cytosol. (S)-Malate hydro-lyase (EC 4.2.1.2), encoded by peg_929.
- Isocitrate <-> cis-Aconitate + H2O in the cytosol. isocitrate hydro-lyase (EC 4.2.1.3), encoded by peg_68.
- Citrate <-> cis-Aconitate + H2O in the cytosol. citrate hydro-lyase (EC 4.2.1.3, 4.2.1.4), encoded by peg_68.
- Isocitrate + NADP <-> NADPH + H+ + Oxalosuccinate in the cytosol. Isocitrate:NADP+ oxidoreductase (decarboxylating) (EC 1.1.1.42), encoded by peg_765.
- H+ + Oxalosuccinate -> CO2 + 2-Oxoglutarate in the cytosol. Oxalosuccinate:NADP+ oxidoreductase (decarboxylating) (EC 1.1.1.42, 4.1.1.-), encoded by peg_765.
- H+ + TPP + 2-Oxoglutarate -> 3-Carboxy-1-hydroxypropyl-ThPP + CO2 in the cytosol. 2-Oxoglutarate:Thiamin diphosphate 2-oxidoreductase(decarboxylating (EC 1.2.4.2), encoded by peg_1009.
- 3-Carboxy-1-hydroxypropyl-ThPP + Lipoamide <-> S-Succinyldihydrolipoamide + TPP in the cytosol. 3-Carboxy-1-hydroxypropyl-ThPP:lipoamde (EC 1.2.4.2), encoded by peg_1009.
- Succinyl-CoA + Dihydrolipoamide <-> S-Succinyldihydrolipoamide + CoA in the cytosol. succinyl-CoA:enzyme N6-(dihydrolipoyl)lysine S-succinyltransferase (EC 2.3.1.61), encoded by peg_1001.
- Succinate + CoA + ATP <-> Succinyl-CoA + ADP + Phosphate in the cytosol. Succinate:CoA ligase (ADP-forming) (EC 6.2.1.5), encoded by peg_1000 and peg_999.
- L-Malate + NAD <-> Oxaloacetate + H+ + NADH in the cytosol. (S)-malate:NAD+ oxidoreductase (EC 1.1.1.299, 1.1.1.37), encoded by peg_998.
- Oxaloacetate + Acetyl-CoA + H2O -> H+ + Citrate + CoA in the cytosol. Citrate oxaloacetate-lyase ((pro-3S)-CH2COO- -> acetyl-CoA) (EC 2.3.3.1, 2.3.3.16, 2.3.3.3), encoded by peg_283.

Genes: peg_68, peg_929, peg_1001, peg_1009, peg_765, peg_1000, peg_999, peg_283, peg_998

Subsystem: Citrate cycle (TCA cycle)